Cardiolipin Biosynthesis CL(14:0/20:4(5Z,8Z,11Z,14Z)/20:5(5Z,8Z,11Z,14Z,17Z)/18:1(9Z)) (SMP0202192)

Organism: Homo sapiens
Category: Metabolic

Summary
Cardiolipin (CL) is an important component of the inner mitochondrial membrane where it constitutes about 20% of the total lipid composition. It is essential for the optimal function of numerous enzymes that are involved in mitochondrial energy metabolism (Wikipedia). Cardiolipin biosynthesis occurs mainly in the mitochondria, but there also exists an alternative synthesis route for CDP-diacylglycerol that takes place in the endoplasmic reticulum. This second route may supplement this pathway. All membrane-localized enzymes are coloured dark green in the image. First, dihydroxyacetone phosphate (or glycerone phosphate) from glycolysis is used by the cytosolic enzyme glycerol-3-phosphate dehydrogenase [NAD(+)] to synthesize sn-glycerol 3-phosphate. Second, the mitochondrial outer membrane enzyme glycerol-3-phosphate acyltransferase esterifies an acyl-group to the sn-1 position of sn-glycerol 3-phosphate to form 1-acyl-sn-glycerol 3-phosphate (lysophosphatidic acid or LPA). Third, the enzyme 1-acyl-sn-glycerol-3-phosphate acyltransferase converts LPA into phosphatidic acid (PA or 1,2-diacyl-sn-glycerol 3-phosphate) by esterifying an acyl-group to the sn-2 position of the glycerol backbone. PA is then transferred to the inner mitochondrial membrane to continue cardiolipin synthesis. Fourth, magnesium-dependent phosphatidate cytidylyltransferase catalyzes the conversion of PA into CDP-diacylglycerol. Fifth, CDP-diacylglycerol--glycerol-3-phosphate 3-phosphatidyltransferase synthesizes phosphatidylglycerophosphate (PGP). Sixth, phosphatidylglycerophosphatase and protein-tyrosine phosphatase dephosphorylates PGP to form phosphatidylglycerol (PG). Last, cardiolipin synthase catalyzes the synthesis of cardiolipin by transferring a phosphatidyl group from a second CDP-diacylglycerol to PG. It requires a divalent metal cation cofactor.

Reactions among these elements
1. Dihydroxyacetone phosphate + NADH => Glycerol 3-phosphate + NAD; catalysed by Glycerol-3-phosphate dehydrogenase [NAD(+)], cytoplasmic (GPD1)
2. CDP-DG(14:0/20:4(5Z,8Z,11Z,14Z)) + Glycerol 3-phosphate => PGP(14:0/20:4(5Z,8Z,11Z,14Z)) + Cytidine monophosphate; catalysed by CDP-diacylglycerol--glycerol-3-phosphate 3-phosphatidyltransferase, mitochondrial
3. Tetradecanoyl-CoA  + Glycerol 3-phosphate => Coenzyme A + LysoPA(14:0/0:0); catalysed by Glycerol-3-phosphate acyltransferase (GPAM), glycerol-3-phosphate acyltransferase
4. LysoPA(14:0/0:0) + Arachidonyl-CoA => Coenzyme A + PA(14:0/20:4(5Z,8Z,11Z,14Z)); catalysed by 1-Acyl-sn-glycerol-3-phosphate acyltransferase epsilon

Proteins
Glycerol-3-phosphate dehydrogenase [NAD(+)], cytoplasmic (GPD1, P21695); 1-Acyl-sn-glycerol-3-phosphate acyltransferase epsilon (AGPAT5, Q9NUQ2); Phosphatidate cytidylyltransferase 2 (CDS2, O95674); CDP-diacylglycerol--glycerol-3-phosphate 3-phosphatidyltransferase, mitochondrial (PGS1, Q32NB8); Phosphatidylglycerophosphatase and protein-tyrosine phosphatase 1 (PTPMT1, Q8WUK0); Cardiolipin synthase (CRLS1, Q9UJA2); Glycerol-3-phosphate acyltransferase

Genes in the diagram
GPAM

Metabolites
Arachidonyl-CoA; CDP-DG(14:0/20:4(5Z,8Z,11Z,14Z)); Coenzyme A; Cytidine monophosphate; Cytidine triphosphate; Dihydroxyacetone phosphate; Glycerol 3-phosphate; Hydrogen Ion; LysoPA(14:0/0:0); NAD; NADH; PA(14:0/20:4(5Z,8Z,11Z,14Z)); PG(16:0/16:0); PGP(14:0/20:4(5Z,8Z,11Z,14Z)); Phosphate; Pyrophosphate; Tetradecanoyl-CoA ; Water

References
PMID 16678169, PMID 21173190, PMID 22409430, PMID 18238778, PMID 24549054, PMID 7772607, PMID 14702039, PMID 17974005